Gut microbiome atlas model msp_0071: Glycerophospholipid metabolism
Organism: Roseburia hominis (metagenomic species pangenome msp_0071)
16 reactions.
The model file names no subsystems; reactions are grouped by the subsystem or pathway that their identifiers have in BiGG, VMH, KEGG or MetaCyc, so a group may be only a fragment of its pathway.

- H2O + Glycerophosphocholine -> Glycerol-3-phosphate + Choline in the cytosol. sn-Glycero-3-phosphocholine glycerophosphohydrolase (EC 3.1.4.2, 3.1.4.46), no gene assigned.
- FAD + Glycerol-3-phosphate <-> Glycerone-phosphate + FADH2 in the cytosol. sn-Glycerol-3-phosphate:(acceptor) 2-oxidoreductase (EC 1.1.99.5), no gene assigned.
- NADH + H+ + Glycerone-phosphate -> NAD + Glycerol-3-phosphate in the cytosol. sn-Glycerol-3-phosphate:NAD+ 2-oxidoreductase (EC 1.1.1.8, 1.1.1.94, 1.1.1.261), no gene assigned.
- CTP + Glycerol-3-phosphate <-> PPi + CDPglycerol in the cytosol. CTP:sn-glycerol-3-phosphate cytidylyltransferase (EC 2.7.7.39), no gene assigned.
- Glycerol-3-phosphate + CDP-diacylglycerol -> CMP + Phosphatidylglycerophosphate in the cytosol. CDPdiacylglycerol:sn-glycerol-3-phosphate 3-phosphatidyltransferase (EC 2.7.8.5), no gene assigned.
- H2O + Phosphatidylglycerophosphate -> Phosphate + H+ + Phosphatidylglycerol in the cytosol. Phosphatidylglycerophosphate phosphohydrolase (EC 3.1.3.27), no gene assigned.
- 2 Phosphatidylglycerol <-> Glycerol + Cardiolipin in the cytosol. cardiolipin synthase (EC 2.7.8.-), no gene assigned.
- NADPH + H+ + Glycerone-phosphate -> NADP + Glycerol-3-phosphate in the cytosol. sn-Glycerol-3-phosphate:NADP+ 2-oxidoreductase (EC 1.1.1.261, 1.1.1.94), no gene assigned.
- H2O + Glycerophosphoethanolamine -> Glycerol-3-phosphate + Aminoethanol in the cytosol. sn-Glycero-3-phosphoethanolamine glycerophosphohydrolase (EC 3.1.4.2, 3.1.4.46), no gene assigned.
- Aminoethanol -> NH3 + Acetaldehyde in the cytosol. Ethanolamine ammonia-lyase (EC 4.3.1.7), no gene assigned.
- CTP + Phosphocholine <-> PPi + CDPcholine in the cytosol. CTP:choline-phosphate cytidylyltransferase (EC 2.7.7.15), no gene assigned.
- CTP + 1,2-diacyl-sn-glycerol 3-phosphate <-> PPi + CDP-diacylglycerol in the cytosol. CTP:phosphatidate cytidyltransferase (EC 2.7.7.41), no gene assigned.
- H+ + ps_BS -> CO2 + Phosphatidylethanolamine in the cytosol. Phsophatidyl-L-serine carboxy-lyase (EC 4.1.1.65), no gene assigned.
- S-Adenosyl-L-methionine + Phosphatidylethanolamine -> S-Adenosyl-homocysteine + H+ + Phosphatidyl-N-methylethanolamine in the cytosol. S-Adenosyl-L-methionine:phosphatidylethanolamine N-methyltransferase (EC 2.1.1.17), no gene assigned.
- S-Adenosyl-homocysteine + H+ + Lecithin -> S-Adenosyl-L-methionine + Phosphatidyl-N-dimethylethanolamine in the cytosol. S-Adenosyl-L-methionine:phosphatidyl-N-methylethanolamine (EC 2.1.1.71), no gene assigned.
- S-Adenosyl-L-methionine + Phosphatidyl-N-methylethanolamine <-> S-Adenosyl-homocysteine + Phosphatidyl-N-dimethylethanolamine in the cytosol. S-Adenosyl-L-methionine:phosphatidyl-N-methylethanolamine (EC 2.1.1.71), no gene assigned.